Model Exported from COBRA Toolbox (emilpaulitz/PCM): cytokinin biosynthesis
Organism: an organism or community that the file does not name
6 reactions and 2 genes.

reaction | equation | compartment | EC | gene rule | PMID
R04038: 2-isopentenyl-diphosphate:AMP delta2-isopentenyltransferase | Adenosine 5-monophosphate + 2 H+, proton + Dimethylallyl_diphosphate → Diphosphate, Pyrophosphate + N6-Prenyladenosine 5'-phosphate | chloroplast | 2.5.1.27 | TAV2_LOCUS10787 | -
R08055: isopentenyladenosine-5'-monophosphate,NADPH---hemoprotein reductase:oxygen oxidoreductase (trans-zeatin-riboside-monophosphate-forming) | O2, oxygen + H+, proton + [Reduced NADPH---hemoprotein reductase] + N6-Prenyladenosine 5'-phosphate ⇌ H2O, water + [Oxidized NADPH---hemoprotein reductase] + trans-Zeatin riboside monophosphate | chloroplast | 1.14.13.- | lcl_OU466861.1_prot_CAH2065802.1_1888 | -
R08053: isopentenyladenosine-5'-triphosphate,NADPH---hemoprotein reductase:oxygen oxidoreductase (trans-zeatin-riboside-triphosphate-forming) | O2, oxygen + H+, proton + [Reduced NADPH---hemoprotein reductase] + N6-Prenyladenosine 5'-triphosphate ⇌ H2O, water + [Oxidized NADPH---hemoprotein reductase] + trans-Zeatin riboside triphosphate | chloroplast | 1.14.13.- | lcl_OU466861.1_prot_CAH2065802.1_1888 | -
R08054: isopentenyladenosine-5'-diphosphate,NADPH---hemoprotein reductase:oxygen oxidoreductase (trans-zeatin-riboside-diphosphate-forming) | O2, oxygen + H+, proton + [Reduced NADPH---hemoprotein reductase] + N6-Prenyladenosine 5'-diphosphate ⇌ H2O, water + [Oxidized NADPH---hemoprotein reductase] + trans-Zeatin riboside diphosphate | chloroplast | 1.14.13.- | lcl_OU466861.1_prot_CAH2065802.1_1888 | -
R08070: trans-Zeatin riboside monophosphate dephosphorylation | H2O, water + trans-Zeatin riboside monophosphate ⇌ Orthophosphate + 2 H+, proton + trans-Zeatin riboside | chloroplast | - | - | -
Tr_tZrib: trans-zeatin riboside transporter, precursor for zeatin/cytokininin production | trans-Zeatin riboside [chloroplast] → trans-Zeatin riboside [cytosol] | several | - | - | -

Genes: TAV2_LOCUS10787, lcl_OU466861.1_prot_CAH2065802.1_1888